One subsystem of Gut microbiome atlas model msp_0015, a genome-scale metabolic model of Roseburia faecis (metagenomic species pangenome msp_0015): 3 reactions.
The model file names no subsystems; reactions are grouped by the subsystem or pathway that their identifiers have in BiGG, VMH, KEGG or MetaCyc, so a group may be only a fragment of its pathway.

- H2O + ATP + H+ + Ethyne + Reducedferredoxin ⇌ ADP + Phosphate + Ethylene + Oxidizedferredoxin in the cytosol. rxn06926 (EC 1.18.6.1), no gene assigned.
- NAD + trans-3-Chloro-2-propene-1-ol ⇌ NADH + H+ + 3-Chloroallyl aldehyde in the cytosol. trans-3-Chloro-2-propene-1-ol:NAD+ oxidoreductase (EC 1.1.1.1), no gene assigned.
- NAD + cis-3-Chloro-2-propene-1-ol ⇌ NADH + H+ + cis-3-Chloroallyl aldehyde in the cytosol. cis-3-Chloro-2-propene-1-ol:NAD+ oxidoreductase (EC 1.1.1.1), no gene assigned.

Subsystem: Chloroalkane and chloroalkene degradation